KBase model GCF_000092125.1: genome-scale metabolic model of Allomeiothermus silvanus DSM 9946

The model has 1087 reactions, 1003 metabolites and 769 genes. Metabolites by compartment: cytosol 939, extracellular space 64.
The model file names no subsystems; reactions are grouped by the subsystem or pathway that their identifiers have in BiGG, VMH, KEGG or MetaCyc, so a group may be only a fragment of its pathway.

Subsystems (reactions, genes):
- Reactions with no subsystem: 200, 180
- Exchange and demand reactions: 67, 0
- Pyrimidine metabolism: 60, 39
- Purine metabolism: 57, 43
- Transport: 45, 34
- Glycerophospholipid metabolism: 36, 8
- Fatty acid biosynthesis: 29, 19
- Arginine and proline metabolism: 24, 23
- Porphyrin and chlorophyll metabolism: 23, 18
- Glycolysis / Gluconeogenesis: 19, 24
- Valine, leucine and isoleucine degradation: 18, 17
- Fatty acid elongation: 18, 9
- Transport, Inner Membrane: 18, 72
- Phenylalanine, tyrosine and tryptophan biosynthesis: 18, 16
- Glycine, serine and threonine metabolism: 18, 22
- Lipopolysaccharide biosynthesis: 18, 4
- Folate biosynthesis: 15, 12
- Cysteine and methionine metabolism: 15, 16
- Histidine metabolism: 15, 16
- Nicotinate and nicotinamide metabolism: 14, 11
- Alanine, aspartate and glutamate metabolism: 14, 19
- Pentose phosphate pathway: 14, 21
- Terpenoid backbone biosynthesis: 13, 9
- Amino sugar and nucleotide sugar metabolism: 12, 13
- Starch and sucrose metabolism: 11, 15
- Oxidative Phosphorylation: 11, 22
- Citrate cycle (TCA cycle): 11, 10
- Pantothenate and CoA biosynthesis: 11, 8
- Ubiquinone and other terpenoid-quinone biosynthesis: 11, 4
- Galactose metabolism: 10, 11
- Lysine biosynthesis: 10, 6
- Lipopolysaccharide Biosynthesis / Recycling: 10, 0
- Riboflavin metabolism: 9, 5
- Tyrosine metabolism: 8, 6
- Inorganic Ion Transport and Metabolism: 8, 15
- Valine, leucine and isoleucine biosynthesis: 8, 6
- Peptidoglycan biosynthesis: 7, 4
- Glyoxylate and dicarboxylate metabolism: 7, 8
- Propanoate metabolism: 7, 6
- One carbon pool by folate: 7, 4
- Pyruvate metabolism: 7, 9
- Streptomycin biosynthesis: 6, 7
- Thiamine metabolism: 6, 4
- Tryptophan metabolism: 6, 5
- Fructose and mannose metabolism: 6, 9
- beta-Alanine metabolism: 5, 6
- Alternate Carbon Metabolism: 5, 7
- Vitamin B6 metabolism: 5, 5
- Fatty Acid Degradation: 5, 12
- Phenylalanine metabolism: 4, 5
- L-lysine biosynthesis V: 4, 4
- Carotenoid biosynthesis: 3, 1
- Pentose and glucuronate interconversions: 3, 4
- Methane metabolism: 3, 6
- Inositol phosphate metabolism: 3, 2
- Cofactor and Prosthetic Group Biosynthesis: 3, 5
- Carbon fixation in photosynthetic organisms: 3, 6
- Nitrogen metabolism: 3, 2
- D-Glutamine and D-glutamate metabolism: 3, 3
- Glycerolipid metabolism: 3, 5
- Benzoate degradation: 2, 3
- glycerol-3-phosphate to cytochrome bo oxidase electron transfer: 2, 1
- Taurine and hypotaurine metabolism: 2, 2
- Transport, extracellular: 2, 2
- Aminobenzoate degradation: 2, 3
- Sulfur metabolism: 2, 1
- Threonine and Lysine Metabolism: 2, 1
- superpathway of chorismate metabolism: 2, 1
- Lysine degradation: 2, 5
- Citric Acid Cycle: 2, 5
- Glutathione metabolism: 2, 5
- adenosylcobalamin biosynthesis II (aerobic): 2, 2
- D-Alanine metabolism: 2, 1
- aerobic respiration I (cytochrome c): 2, 6
- Synthesis and degradation of ketone bodies: 2, 3
- long-chain fatty acid activation: 2, 4
- Valine, leucine, and isoleucine metabolism: 2, 3
- Lipid A-core biosynthesis (E. coli K-12): 2, 0
- S-adenosyl-L-methionine cycle I: 1, 1
- (aminomethyl)phosphonate degradation: 1, 1
- Cysteine Metabolism: 1, 1
- Transport, Vacuolar: 1, 0
- Purine and Pyrimidine Biosynthesis: 1, 1
- poly(ribitol phosphate) wall teichoic acid biosynthesis I (B. subtilis): 1, 1
- Cyanoamino acid metabolism: 1, 1
- L-lysine biosynthesis I: 1, 1
- catechol degradation to beta-ketoadipate: 1, 1
- Teichoic acid biosynthesis: 1, 1
- superpathway of phospholipid biosynthesis I (bacteria): 1, 3
- Peptidoglycan Metabolism: 1, 1
- superoxide radicals degradation: 1, 1
- choline-O-sulfate degradation: 1, 1
- Oxidoreduction of electron transfer metabolites: 1, 16
- rubber biosynthesis: 1, 1
- Lipids: 1, 3
- heterolactic fermentation: 1, 1
- Biotin metabolism: 1, 1
- Butanoate metabolism: 1, 5
- acetoin degradation: 1, 2
- ophiobolin F biosynthesis: 1, 1
- enterobacterial common antigen biosynthesis: 1, 1
- Quinone Biosynthesis: 1, 1
- pyruvate fermentation to hexanol (engineered): 1, 3
- Carbon fixation pathways in prokaryotes: 1, 5
- superpathway of cytosolic glycolysis (plants), pyruvate dehydrogenase and TCA cycle: 1, 3
- Channel-type facilitator: 1, 2
- Styrene degradation: 1, 1
- Nucleotide Metabolism: 1, 1
- superpathway of histidine, purine, and pyrimidine biosynthesis: 1, 1
- Transport, Outer Membrane Porin: 1, 1
- sedoheptulose bisphosphate bypass: 1, 2
- Alternate Carbon: 1, 1
- pentose phosphate pathway (oxidative branch) I: 1, 2
- Fatty acid activation: 1, 4
- superpathway of (Kdo)2-lipid A biosynthesis: 1, 0
- Fatty acid synthesis: 1, 0
- Toluene degradation: 1, 0

Biomass reaction GramNegativeBiomass auto biomass: 35.5403 H2O + 40.1102 ATP + 0.00309647 NAD + 0.00309647 NADP + 0.00309647 CoA + 0.00309647 FAD + 0.00309647 Pyridoxal phosphate + 0.00309647 S-Adenosyl-L-methionine + 0.219088 L-Glutamate + 0.00309647 Heme + 0.00309647 Mn2+ + 0.50987 Glycine + 0.00309647 Zn2+ + 0.427934 L-Alanine + 0.135407 GTP + 0.285438 L-Lysine + 0.200831 L-Aspartate + 0.00309647 GSH + 0.00309647 Sulfate + 0.246697 L-Arginine + 0.0841036 CTP + 0.219088 L-Glutamine + 0.179456 L-Serine + 0.00309647 TPP + 0.00309647 Cu2+ + 0.127801 L-Methionine + 0.0908319 UTP + 0.00309647 Ca2+ + 0.0472019 L-Tryptophan + 0.154519 L-Phenylalanine + 0.120677 L-Tyrosine + 0.0761465 L-Cysteine + 0.00309647 Tetrahydrofolate + 0.00309647 Cl- + 0.375389 L-Leucine + 0.0119499 dATP + 0.00309647 Putrescine + 0.0792636 L-Histidine + 0.184355 L-Proline + 0.200831 L-Asparagine + 0.00309647 Co2+ + 0.352233 L-Valine + 0.211073 L-Threonine + 0.00309647 Calomide + 0.00309647 10-Formyltetrahydrofolate + 0.00309647 K+ + 0.00309647 Riboflavin + 0.0200873 dGTP + 0.00309647 Mg + 0.00309647 Spermidine + 0.241799 L-Isoleucine + 0.00309647 5-Methyltetrahydrofolate + 0.0200873 dCTP + 0.0119499 TTP + 0.00309647 Siroheme + 0.0250106 Bactoprenyl diphosphate + 0.00309647 Fe2+ + 0.00309647 fe3 + 0.00309647 ACP + 0.00309647 2-Demethylmenaquinone 8 + 0.0250106 core oligosaccharide lipid A + 0.00309647 Menaquinone 8 + 0.010648 phosphatidylethanolamine dioctadecanoyl + 0.010648 Phosphatidylglycerol dioctadecanoyl + 0.00309647 Ubiquinone-8 + 0.0250106 Peptidoglycan polymer (n subunits) + 0.010648 Diisoheptadecanoylphosphatidylethanolamine + 0.010648 Dianteisoheptadecanoylphosphatidylethanolamine + 0.010648 Diisoheptadecanoylphosphatidylglycerol + 0.010648 Dianteisoheptadecanoylphosphatidylglycerol + 0.010648 Stearoylcardiolipin (B. subtilis) + 0.010648 Isoheptadecanoylcardiolipin (B. subtilis) + 0.010648 Anteisoheptadecanoylcardiolipin (B. subtilis) + Protein biosynthesis + DNA replication + RNA transcription => 40 ADP + 39.9969 Phosphate + 0.484592 PPi + 40 H+ + 0.00309647 Dimethylbenzimidazole + 0.00309647 Cobinamide + Biomass + 0.00309647 apo-ACP + 0.0250106 Peptidoglycan polymer (n-1 subunits)